Mergem of  translated to metanetx (mergem v1.1.0) (natJimenez/eukaryo_methods): 3-hydroxypropanoate cycle
Organism: an organism or community that the file does not name
6 reactions and 22 genes.

- (R)-methylmalonyl-CoA <-> (S)-methylmalonyl-CoA in the cytosol. methylmalonyl-CoA epimerase, encoded by gp_EGW__ZERO____ZERO____THREE____THREE____ZERO______FOUR____SIX______ONE__.
- ATP + propanoyl-CoA + hydrogencarbonate <-> H+ + (S)-methylmalonyl-CoA + phosphate + ADP in the cytosol. propionyl-CoA carboxylase, encoded by gp_EGW__ZERO____NINE____THREE____SIX____SIX______FOUR____SIX______ONE__ or gp_EGV__NINE____SIX____SEVEN____ZERO____FOUR______FOUR____SIX______ONE__.
- (R)-methylmalonyl-CoA <-> succinyl-CoA in the cytosol. methylmalonyl-CoA mutase, encoded by gp_EGW__ZERO____THREE____ZERO____NINE____TWO______FOUR____SIX______ONE__.
- hydrogencarbonate + H+ <-> CO2 + H2O in the cytosol. carbonic anhydrase, encoded by gp_EGV__NINE____THREE____FIVE____ZERO____ZERO______FOUR____SIX______ONE__ or gp_EGV__NINE____THREE____FIVE____ZERO____ONE______FOUR____SIX______ONE__ or gp_EGV__NINE____THREE____FIVE____ZERO____TWO______FOUR____SIX______ONE__ or gp_EGW__ONE____FOUR____SIX____FIVE____ZERO______FOUR____SIX______ONE__ or gp_EGW__ZERO____EIGHT____TWO____SIX____TWO______FOUR____SIX______ONE__ or gp_EGW__ZERO____SEVEN____EIGHT____EIGHT____THREE______FOUR____SIX______ONE__ or gp_EGV__NINE____FOUR____NINE____THREE____ZERO______FOUR____SIX______ONE__ or gp_EGV__NINE____EIGHT____FIVE____EIGHT____SIX______FOUR____SIX______ONE__ or gp_EGV__NINE____SEVEN____SIX____ONE____FIVE______FOUR____SIX______ONE__ or gp_EGW__ZERO____SEVEN____EIGHT____EIGHT____ONE______FOUR____SIX______ONE__ or gp_EGW__ZERO____FIVE____EIGHT____FIVE____ZERO______FOUR____SIX______ONE__ or gp_EGV__NINE____FOUR____ZERO____NINE____TWO______FOUR____SIX______ONE__ or gp_EGW__ZERO____SEVEN____ONE____FIVE____EIGHT______FOUR____SIX______ONE__ or gp_EGV__NINE____THREE____FIVE____ZERO____THREE______FOUR____SIX______ONE__.
- a [biotin carboxyl-carrier-protein dimer]-N6-biotinyl-L-lysine + hydrogencarbonate + ATP -> phosphate + a [carboxyl-carrier protein dimer]-N6-carboxybiotinyl-L-lysine + ADP + H+ in the cytosol. biotin carboxylase, encoded by gp_EGV__NINE____FOUR____NINE____TWO____ZERO______FOUR____SIX______ONE__ or gp_EGW__ONE____ZERO____SIX____TWO____ONE______FOUR____SIX______ONE__ or gp_EGV__NINE____THREE____ZERO____FIVE____EIGHT______FOUR____SIX______ONE__ or gp_EGV__NINE____SEVEN____THREE____SEVEN____TWO______FOUR____SIX______ONE__.
- acetyl-CoA + a [carboxyl-carrier protein dimer]-N6-carboxybiotinyl-L-lysine -> malonyl-CoA + a [biotin carboxyl-carrier-protein dimer]-N6-biotinyl-L-lysine in the cytosol. acetyl-CoA carboxyltransferase, encoded by gp_EGV__NINE____FOUR____NINE____TWO____ZERO______FOUR____SIX______ONE__ or gp_EGW__ONE____ZERO____SIX____TWO____ONE______FOUR____SIX______ONE__ or gp_EGV__NINE____SIX____SEVEN____ZERO____FOUR______FOUR____SIX______ONE__ or gp_EGV__NINE____SEVEN____THREE____SEVEN____TWO______FOUR____SIX______ONE__.

Genes: gp_EGV__NINE____FOUR____NINE____TWO____ZERO______FOUR____SIX______ONE__, gp_EGW__ONE____ZERO____SIX____TWO____ONE______FOUR____SIX______ONE__, gp_EGV__NINE____THREE____ZERO____FIVE____EIGHT______FOUR____SIX______ONE__, gp_EGV__NINE____SEVEN____THREE____SEVEN____TWO______FOUR____SIX______ONE__, gp_EGW__ZERO____ZERO____THREE____THREE____ZERO______FOUR____SIX______ONE__, gp_EGW__ZERO____THREE____ZERO____NINE____TWO______FOUR____SIX______ONE__, gp_EGW__ZERO____NINE____THREE____SIX____SIX______FOUR____SIX______ONE__, gp_EGV__NINE____SIX____SEVEN____ZERO____FOUR______FOUR____SIX______ONE__, gp_EGV__NINE____THREE____FIVE____ZERO____ZERO______FOUR____SIX______ONE__, gp_EGV__NINE____THREE____FIVE____ZERO____ONE______FOUR____SIX______ONE__, gp_EGV__NINE____THREE____FIVE____ZERO____TWO______FOUR____SIX______ONE__, gp_EGW__ONE____FOUR____SIX____FIVE____ZERO______FOUR____SIX______ONE__, gp_EGW__ZERO____EIGHT____TWO____SIX____TWO______FOUR____SIX______ONE__, gp_EGW__ZERO____SEVEN____EIGHT____EIGHT____THREE______FOUR____SIX______ONE__, gp_EGV__NINE____FOUR____NINE____THREE____ZERO______FOUR____SIX______ONE__, gp_EGV__NINE____EIGHT____FIVE____EIGHT____SIX______FOUR____SIX______ONE__, gp_EGV__NINE____SEVEN____SIX____ONE____FIVE______FOUR____SIX______ONE__, gp_EGW__ZERO____SEVEN____EIGHT____EIGHT____ONE______FOUR____SIX______ONE__, gp_EGW__ZERO____FIVE____EIGHT____FIVE____ZERO______FOUR____SIX______ONE__, gp_EGV__NINE____FOUR____ZERO____NINE____TWO______FOUR____SIX______ONE__, gp_EGW__ZERO____SEVEN____ONE____FIVE____EIGHT______FOUR____SIX______ONE__, gp_EGV__NINE____THREE____FIVE____ZERO____THREE______FOUR____SIX______ONE__